One subsystem of MEint3864 (celawson87/reverseEcology), a genome-scale metabolic model of an organism or community that the file does not name: 4 reactions and 2 genes.
The model file names no subsystems; reactions are grouped by the subsystem or pathway that their identifiers have in BiGG, VMH, KEGG or MetaCyc, so a group may be only a fragment of its pathway.

1. phosphopantothenate-cysteine ligase, EC 6.3.2.5
   CTP + L-Cysteine + 4-phosphopantothenate → CMP + (R)-4'-Phosphopantothenoyl-L-cysteine  (cytosol)
   Genes: MEint3864_CDS_1459

2. N-[(R)-4'-Phosphopantothenoyl]-L-cysteine carboxy-lyase, EC 4.1.1.36
   (R)-4'-Phosphopantothenoyl-L-cysteine → Phosphopantetheine  (cytosol)
   Genes: MEint3864_CDS_1459 and MEint3864_CDS_1459

3. ATP:pantetheine-4'-phosphate adenylyltransferase, EC 2.7.7.3
   ATP + Phosphopantetheine ⇌ Dephospho-CoA  (cytosol)
   Genes: MEint3864_CDS_974

4. 4 Phosphopantothenate L cysteine ligase, EC 6.3.2.5, 6.3.2.51
   ATP + L-Cysteine + 4-phosphopantothenate → AMP + (R)-4'-Phosphopantothenoyl-L-cysteine  (cytosol)
   Genes: MEint3864_CDS_1459

Genes: MEint3864_CDS_1459, MEint3864_CDS_974

Subsystem: Pantothenate and CoA biosynthesis